One subsystem of Tepidimicrobiaceae_MAG_08_testmultiplegenomes (TheMEMOLab/SalmonMicrobialGenomeAtlas_SMGA), a genome-scale metabolic model of an organism or community that the file does not name: 14 reactions and 13 genes.

reaction | equation | compartment | EC | gene rule | PMID
dihydrofolate synthase | ATP + Dihydropteroate + L-glutamate -> ADP + 7,8-Dihydrofolate + H+ + phosphate | cytosol | 6.3.2.12, 6.3.2.17 | Tepidimicrobiaceae_MAG_08__testmultiplegenomes.RAST.CDS.723 and Tepidimicrobiaceae_MAG_08__testmultiplegenomes.RAST.CDS.723 | -
aminomethyltransferase | 5-formyltetrahydrofolate(2-) + H+ <-> H2O + 5,10-Methenyltetrahydrofolate | cytosol | - | Tepidimicrobiaceae_MAG_08__testmultiplegenomes.RAST.CDS.1405 | -
Formiminotetrahydrofolate Cyclodeaminase (Ec 4.3.1.4) | 5-Formiminotetrahydrofolate + 2 H+ <-> 5,10-Methenyltetrahydrofolate + Ammonium | cytosol | - | Tepidimicrobiaceae_MAG_08__testmultiplegenomes.RAST.CDS.669 | -
Methenyltetrahydrofolate Cyclohydrolase | H2O + 5,10-Methenyltetrahydrofolate <-> 10-Formyltetrahydrofolate + H+ | cytosol | 1.5.1.15, 3.5.4.9 | Tepidimicrobiaceae_MAG_08__testmultiplegenomes.RAST.CDS.1059 | -
Folylpolyglutamate Synthetase (10Fthf) | 10-Formyltetrahydrofolate + ATP + 4 L-glutamate -> 10-formyltetrahydrofolate-[Glu](5) + ADP + 3 H2O + H+ + phosphate | cytosol | - | Tepidimicrobiaceae_MAG_08__testmultiplegenomes.RAST.CDS.723 and Tepidimicrobiaceae_MAG_08__testmultiplegenomes.RAST.CDS.723 | -
Methylenetetrahydrofolate Dehydrogenase (NADP) | 5,10-Methylenetetrahydrofolate + NADP+ <-> 5,10-Methenyltetrahydrofolate + NADPH | cytosol | 1.5.1.5 | Tepidimicrobiaceae_MAG_08__testmultiplegenomes.RAST.CDS.1059 | -
rxn03005 | N2-Formyl-N1-(5-phospho-D-ribosyl)glycinamide + 2 H+ + 5,6,7,8-Tetrahydrofolate <-> N1-(5-Phospho-D-ribosyl)glycinamide + H2O + 5,10-Methenyltetrahydrofolate | cytosol | - | Tepidimicrobiaceae_MAG_08__testmultiplegenomes.RAST.CDS.804 | -
5-Formethyltetrahydrofolate Cyclo-Ligase | 5-formyltetrahydrofolate(2-) + ATP -> ADP + 5,10-Methenyltetrahydrofolate + phosphate | cytosol | 6.3.3.2 | Tepidimicrobiaceae_MAG_08__testmultiplegenomes.RAST.CDS.1701 | -
Glutamate formiminotransferase (EC 2.1.2.5) @ Glutamate formyltransferase | 5-Formiminotetrahydrofolate + L-glutamate <-> N-Formimidoyl-L-glutamate + H+ + 5,6,7,8-Tetrahydrofolate | cytosol | - | (Tepidimicrobiaceae_MAG_08__testmultiplegenomes.RAST.CDS.15 or Tepidimicrobiaceae_MAG_08__testmultiplegenomes.RAST.CDS.56) or (Tepidimicrobiaceae_MAG_08__testmultiplegenomes.RAST.CDS.15 or Tepidimicrobiaceae_MAG_08__testmultiplegenomes.RAST.CDS.56) | -
tetrahydrofolate NAD oxidoreductase | 2 NAD+ + 5,6,7,8-Tetrahydrofolate <-> Folate + H+ + 2 NADH | cytosol | - | - | -
Formate-Tetrahydrofolate Ligase | ATP + Formate + 5,6,7,8-Tetrahydrofolate -> 10-Formyltetrahydrofolate + ADP + phosphate | cytosol | - | Tepidimicrobiaceae_MAG_08__testmultiplegenomes.RAST.CDS.65 or Tepidimicrobiaceae_MAG_08__testmultiplegenomes.RAST.CDS.621 | -
methylenetetrahydrofolate reductase NADPH2 | 5-Methyltetrahydrofolate + NADP+ <-> 2 H+ + 5,10-Methylenetetrahydrofolate + NADPH | cytosol | - | Tepidimicrobiaceae_MAG_08__testmultiplegenomes.RAST.CDS.913 | -
2-Amino-4-Hydroxy-6- (Erythro-1, 2, 3-Trihydroxypropyl) Dihydropteridine Triphosphate 7, 8-8, 9-Dihydrolase | 7,8-dihydroneopterin 3-triphosphate(4-) + H2O -> 2,5-Diamino-6-(5-triphosphoryl-3,4-trihydroxy-2-oxopentyl)- amino-4-oxopyrimidine | cytosol | 3.5.4.16 | Tepidimicrobiaceae_MAG_08__testmultiplegenomes.RAST.CDS.1055 | -
GTP 7, 8-8, 9-Dihydrolase | 2,5-Diaminopyrimidine nucleoside triphosphate -> 2,5-Diamino-6-(5-triphosphoryl-3,4-trihydroxy-2-oxopentyl)- amino-4-oxopyrimidine | cytosol | 3.5.4.16 | Tepidimicrobiaceae_MAG_08__testmultiplegenomes.RAST.CDS.1429 | -

Subsystem: Folate metabolism